Histidine metabolism in Lactiplantibacillus plantarum
Subsystem of Lactobacillus plantarum strain CLP0611 (Tjmoutinho/Lactobacillus), a genome-scale metabolic model of Lactiplantibacillus plantarum. It holds 15 reactions and 15 genes.
The model file names no subsystems; reactions are grouped by the subsystem or pathway that their identifiers have in BiGG, VMH, KEGG or MetaCyc, so a group may be only a fragment of its pathway.

- 2-Oxoglutarate + L-histidinol-phosphate <-> L-Glutamate + imidazole acetol-phosphate in the cytosol. 5-Amino-2-oxopentanoate:2-oxoglutarate aminotransferase (EC 2.6.1.9), encoded by 1590_._386_._peg_._2200.
- L-Glutamate + Formamide -> H2O + N-Formimino-L-glutamate in the cytosol. N-Formimino-L-glutamate formiminohydrolase (EC 3.5.3.8), encoded by 1590_._386_._peg_._2333.
- L-Glutamate + 5-Formiminotetrahydrofolate <-> Tetrahydrofolate + N-Formimino-L-glutamate in the cytosol. 5-Formiminotetrahydrofolate:L-glutamate N-formiminotransferase (EC 2.1.2.5), encoded by 1590_._386_._peg_._1303.
- ATP + PRPP -> PPi + H+ + Phosphoribosyl-ATP in the cytosol. 1-(5-phospho-D-ribosyl)-ATP:diphosphate phospho-alpha-D-ribosyl-transferase (EC 2.4.2.17), encoded by 1590_._386_._peg_._2209.
- H2O + Phosphoribosyl-ATP -> PPi + 2 H+ + Phosphoribosyl-AMP in the cytosol. Phosphoribosyl-ATP pyrophosphohydrolase (EC 3.6.1.31), encoded by 1590_._386_._peg_._2201 and 1590_._386_._peg_._2202.
- H2O + Phosphoribosyl-AMP <-> phosphoribosylformiminoaicar-phosphate in the cytosol. 1-(5-phospho-D-ribosyl)-AMP 1,6-hydrolase (EC 3.5.4.19), encoded by 1590_._386_._peg_._2201 and 1590_._386_._peg_._2202.
- H+ + phosphoribosylformiminoaicar-phosphate <-> phosphoribulosylformimino-AICAR-phosphate in the cytosol. N-(5'-Phospho-D-ribosylformimino)-5-amino-1- (5''-phospho-D-ribosyl)-4-imidazolecarboxamide ketol-isomerase (EC 5.3.1.16), encoded by 1590_._386_._peg_._2204.
- L-Glutamine + phosphoribulosylformimino-AICAR-phosphate -> L-Glutamate + 2 H+ + D-erythro-imidazol-glycerol-phosphate + AICAR in the cytosol. Imidazole-glycerol-3-phosphate synthase (EC 2.4.2.-, 4.1.3.-, 4.3.2.10), encoded by 1590_._386_._peg_._2203.
- D-erythro-imidazol-glycerol-phosphate -> H2O + imidazole acetol-phosphate in the cytosol. D-erythro-1-(Imidazol-4-yl)glycerol 3-phosphate hydro-lyase (EC 4.2.1.19), encoded by 1590_._386_._peg_._2206 or 1590_._386_._peg_._231.
- H2O + L-histidinol-phosphate -> Phosphate + L-Histidinol in the cytosol. L-Histidinol-phosphate phosphohydrolase (EC 3.1.3.15), encoded by 1590_._386_._peg_._2210.
- NAD + L-Histidinol <-> NADH + H+ + L-Histidinal in the cytosol. L-Histidinol:NAD+ oxidoreductase (EC 1.1.1.23), encoded by 1590_._386_._peg_._2207 or 1590_._386_._peg_._2207.
- H2O + NAD + L-Histidinal -> NADH + 2 H+ + L-Histidine in the cytosol. L-Histidinal:NAD+ oxidoreductase (EC 1.1.1.23), encoded by 1590_._386_._peg_._2207 or 1590_._386_._peg_._2207.
- H2O + Anserine <-> beta-Alanine + 1-Methylhistidine in the cytosol. beta-Alanyl-N(pai)-methyl-L-histidine hydrolase (EC 3.4.13.20, 3.4.13.5), encoded by 1590_._386_._peg_._1926.
- H2O + N-Formyl-L-aspartate <-> L-Aspartate + Formate in the cytosol. N-Formyl-L-aspartate amidohydrolase (EC 3.5.1.15, 3.5.1.8), encoded by 1590_._386_._peg_._2245.
- H2O + NAD + Imidazole acetaldehyde -> NADH + 2 H+ + 4-Imidazoleacetate in the cytosol. Imidazole acetaldehyde:NAD+ oxidoreductase (EC 1.2.1.3), encoded by 1590_._386_._peg_._39.

Genes: 1590_._386_._peg_._2200, 1590_._386_._peg_._2209, 1590_._386_._peg_._2210, 1590_._386_._peg_._2207, 1590_._386_._peg_._2201, 1590_._386_._peg_._2202, 1590_._386_._peg_._1926, 1590_._386_._peg_._2204, 1590_._386_._peg_._2245, 1590_._386_._peg_._2203, 1590_._386_._peg_._39, 1590_._386_._peg_._2333, 1590_._386_._peg_._2206, 1590_._386_._peg_._231, 1590_._386_._peg_._1303